D-Glutamine and D-glutamate metabolism in Eggerthella sp. CAG:298
Subsystem of 1262876.0 (lanl/friendlyNets), a genome-scale metabolic model of Eggerthella sp. CAG:298. It holds 3 reactions and 3 genes.
The model file names no subsystems; reactions are grouped by the subsystem or pathway that their identifiers have in BiGG, VMH, KEGG or MetaCyc, so a group may be only a fragment of its pathway.

1. UDP-N-acetylmuramate:L-alanine ligase (ADP-forming) (rxn02286_c0), EC 6.3.2.8
   UDP-MurNAc + ATP + L-Alanine → UDP-N-acetylmuramoyl-L-alanine + ADP + Phosphate + H+  (cytosol)
   Genes: CDD58725.1

2. UDP-N-acetylmuramoyl-L-alanine:D-glutamate ligase(ADP-forming) (rxn02008_c0), EC 6.3.2.9
   D-Glutamate + ATP + UDP-N-acetylmuramoyl-L-alanine → ADP + Phosphate + H+ + UDP-N-acetylmuramoyl-L-alanyl-D-glutamate  (cytosol)
   Genes: CDD58790.1

3. glutamate racemase (rxn00193_c0), EC 5.1.1.3
   L-Glutamate ⇌ D-Glutamate  (cytosol)
   Genes: CDD60316.1

Genes: CDD58725.1, CDD58790.1, CDD60316.1